Organism: Homo sapiens
Category: Metabolic

Summary
A triglyceride (TG, triacylglycerol, TAG, or triacylglyceride) is an ester derived from glycerol and three fatty acids. Triglycerides are the main constituents of body fat in humans and other animals, as well as vegetable fat. They are also present in the blood to enable the bidirectional transference of adipose fat and blood glucose from the liver, and are a major component of human skin oils. (Wikipedia) De novo biosynthesis of triglycerides is also known as the phosphatidic acid pathway, and it is mainly associated with the liver and adipose tissue. All membrane-localized enzymes are coloured dark green in the image. First, dihydroxyacetone phosphate (or glycerone phosphate) from glycolysis is used by the cytosolic enzyme glycerol-3-phosphate dehydrogenase [NAD(+)] to synthesize sn-glycerol 3-phosphate. Second, the mitochondrial outer membrane enzyme glycerol-3-phosphate acyltransferase esterifies an acyl-group to the sn-1 position of sn-glycerol 3-phosphate to form 1-acyl-sn-glycerol 3-phosphate (lysophosphatidic acid or LPA). The next three steps are localized to the endoplasmic reticulum membrane. The enzyme 1-acyl-sn-glycerol-3-phosphate acyltransferase converts LPA into phosphatidic acid (1,2-diacyl-sn-glycerol 3-phosphate) by esterifying an acyl-group to the sn-2 position of the glycerol backbone. Next, magnesium-dependent phosphatidate phosphatase catalyzes the conversion of phosphatidic acid into diacylglycerol. Last, the enzyme diacylglycerol O-acyltransferase synthesizes triacylglycerol from diacylglycerol and a fatty acyl-CoA.

Reactions
1. NADH + Dihydroxyacetone phosphate + Hydrogen Ion => NAD + Glycerol 3-phosphate; catalyst: Glycerol-3-phosphate dehydrogenase [NAD(+)], cytoplasmic (GPD1)
2. Isoeicosanoyl-CoA + Glycerol 3-phosphate => Coenzyme A + LPA(i-20:0/0:0); catalyst: Glycerol-3-phosphate acyltransferase 1, mitochondrial (GPAM)
3. LPA(i-20:0/0:0) + Isoheptadecanoyl-CoA => Coenzyme A + PA(i-20:0/i-17:0); catalyst: 1-acyl-sn-glycerol-3-phosphate acyltransferase alpha (AGPAT1)
4. Water + PA(i-20:0/i-17:0) => DG(i-20:0/i-17:0/0:0) + Phosphate; catalyst: Phosphatidate phosphatase LPIN1 (LPIN1)
5. DG(i-20:0/i-17:0/0:0) + Palmityl-CoA => Coenzyme A + TG(i-20:0/i-17:0/16:0); catalyst: Diacylglycerol O-acyltransferase 1 (DGAT1)

Linked pathways
Glycolysis via Dihydroxyacetone phosphate

Proteins
Glycerol-3-phosphate acyltransferase 1, mitochondrial (GPAM, Q9HCL2); Glycerol-3-phosphate dehydrogenase [NAD(+)], cytoplasmic (GPD1, P21695); 1-acyl-sn-glycerol-3-phosphate acyltransferase alpha (AGPAT1, Q99943); Diacylglycerol O-acyltransferase 1 (DGAT1, O75907); Phosphatidate phosphatase LPIN1 (LPIN1, Q14693)

Metabolites
Coenzyme A; DG(i-20:0/i-17:0/0:0); Dihydroxyacetone phosphate; Glycerol 3-phosphate; Hydrogen Ion; Isoeicosanoyl-CoA; Isoheptadecanoyl-CoA; LPA(i-20:0/0:0); NAD; NADH; PA(i-20:0/i-17:0); Palmityl-CoA; Phosphate; TG(i-20:0/i-17:0/16:0); Water

References
PMID 18238778, PMID 21873652, PMID 16214399, PMID 8944226, PMID 24549054, PMID 7772607, PMID 14702039, PMID 17974005

Pathway: De Novo Triacylglycerol Biosynthesis TG(i-20:0/i-17:0/16:0) (SMP0040509, PW041413)